thiazole component of thiamine diphosphate biosynthesis II in an organism or community that the file does not name
Subsystem of UTI89 (PaulineGHG/aucomana), a genome-scale metabolic model of an organism or community that the file does not name. It holds 4 reactions and 6 genes.

reaction | equation | compartment | EC | gene rule | PMID
DXS-RXN: 1-deoxyxylulose-5-phosphate synthase | H+ + pyruvate + D-glyceraldehyde 3-phosphate -> 1-deoxy-D-xylulose 5-phosphate + CO2 | cytosol | - | UTI89_C0443 | -
THIAZOLSYN2-RXN: thiazole synthase | 1-deoxy-D-xylulose 5-phosphate + 2-iminoacetate + a thiocarboxylated-[ThiS sulfur-carrier protein] -> 2-[(2R,5Z)-2-carboxy-4-methylthiazol-5(2H)-ylidene]ethyl phosphate + 2 H2O + a [ThiS sulfur-carrier protein] | cytosol | - | UTI89_C3829 | -
RXN-9789: adenylyltransferase ThiF | a [ThiS sulfur-carrier protein] + ATP + H+ -> a carboxy-adenylated-[ThiS sulfur-carrier protein] + diphosphate | cytosol | - | UTI89_C3827 | -
RXN0-308: cysteine desulfurase | L-cysteine + an [L-cysteine desulfurase]-L-cysteine -> an [L-cysteine desulfurase]-S-sulfanyl-L-cysteine + L-alanine | cytosol | - | (UTI89_C1872) or (UTI89_C2852) or (UTI89_C3183) | -